. (ModelSEED/MicrobiomeNotebooks): Phenylalanine, tyrosine and tryptophan biosynthesis
Organism: Mitsuokella multacida DSM 20544
20 reactions and 21 genes.
The model file names no subsystems; reactions are grouped by the subsystem or pathway that their identifiers have in BiGG, VMH, KEGG or MetaCyc, so a group may be only a fragment of its pathway.

1. ATP:shikimate 3-phosphotransferase (rxn01739_c0), EC 2.7.1.71
   ATP + Shikimate → ADP + H+ + 3-phosphoshikimate  (cytosol)
   Genes: JACGKO_07595

2. Phosphoenolpyruvate:3-phosphoshikimate 5-O-(1-carboxyvinyl)-transferase (rxn02476_c0), EC 2.5.1.19
   Phosphoenolpyruvate + 3-phosphoshikimate ⇌ Phosphate + 5-O--1-Carboxyvinyl-3-phosphoshikimate  (cytosol)
   Genes: JACGKO_04750

3. 5-O-(1-Carboxyvinyl)-3-phosphoshikimate phosphate-lyase (chorismate-forming) (rxn01255_c0), EC 4.2.3.5
   5-O--1-Carboxyvinyl-3-phosphoshikimate → Phosphate + Chorismate  (cytosol)
   Genes: JACGKO_07600

4. Chorismate pyruvate-lyase (amino-accepting) (rxn00727_c0), EC 4.1.3.27
   L-Glutamine + Chorismate → Pyruvate + L-Glutamate + H+ + Anthranilate  (cytosol)
   Genes: JACGKO_04135 and JACGKO_03600

5. N-(5-Phospho-D-ribosyl)anthranilate:pyrophosphate phosphoribosyl-transferase (rxn00791_c0), EC 2.4.2.18
   Anthranilate + PRPP → PPi + H+ + N-5-phosphoribosyl-anthranilate  (cytosol)
   Genes: JACGKO_09535

6. N-(5-Phospho-beta-D-ribosyl)anthranilate ketol-isomerase (rxn02508_c0), EC 5.3.1.24
   N-5-phosphoribosyl-anthranilate ⇌ 1-(2-carboxyphenylamino)-1-deoxyribulose 5-phosphate  (cytosol)
   Genes: JACGKO_03580

7. 1-(2-Carboxyphenylamino)-1-deoxy-D-ribulose-5-phosphate carboxy-lyase(cyclizing) (rxn02507_c0), EC 4.1.1.48
   H+ + 1-(2-carboxyphenylamino)-1-deoxyribulose 5-phosphate → H2O + CO2 + Indoleglycerol phosphate  (cytosol)
   Genes: JACGKO_03585

8. (1S,2R)-1-C-(indol-3-yl)glycerol 3-phosphate D-glyceraldehyde-3-phosphate-lyase (rxn01682_c0), EC 4.1.2.8, 4.2.1.20
   Indoleglycerol phosphate ⇌ Glyceraldehyde3-phosphate + indol  (cytosol)
   Genes: JACGKO_03590 and JACGKO_03595

9. L-serine hydro-lyase (adding indole; L-tryptophan-forming) (rxn00474_c0), EC 4.2.1.122, 4.2.1.20
   L-Serine + indol → H2O + L-Tryptophan  (cytosol)
   Genes: JACGKO_03590 and JACGKO_03595

10. Chorismate pyruvatemutase (rxn01256_c0), EC 5.4.99.5
   Chorismate → Prephenate  (cytosol)
   Genes: JACGKO_00810 or JACGKO_07145 or JACGKO_08375

11. Prephenate:NAD+ oxidoreductase(decarboxylating) (rxn01268_c0), EC 1.3.1.12
   NAD + Prephenate → NADH + CO2 + p-hydroxyphenylpyruvate  (cytosol)
   Genes: JACGKO_04925 or JACGKO_04750

12. Prephenate:NADP+ oxidoreductase(decarboxylating) (rxn01269_c0), EC 1.3.1.13
   NADP + Prephenate → NADPH + CO2 + p-hydroxyphenylpyruvate  (cytosol)
   Genes: JACGKO_04925

13. prephenate hydro-lyase (decarboxylating; phenylpyruvate-forming) (rxn01000_c0), EC 4.2.1.51, 4.2.1.91
   H+ + Prephenate → H2O + CO2 + Phenylpyruvate  (cytosol)
   Genes: JACGKO_00810 or JACGKO_07145

14. L-arogenate:2-oxoglutarate aminotransferase (rxn01270_c0), EC 2.6.1.57, 2.6.1.78
   Oxaloacetate + Pretyrosine ⇌ L-Aspartate + Prephenate  (cytosol)
   Genes: JACGKO_04870 or JACGKO_05915

15. chorismate pyruvate-lyase (amino-accepting; anthranilate-forming) (rxn00726_c0), EC 4.1.3.27
   NH3 + Chorismate → H2O + Pyruvate + H+ + Anthranilate  (cytosol)
   Genes: JACGKO_04135 and JACGKO_03600

16. Shikimate:NADP+ 3-oxidoreductase (rxn01740_c0), EC 1.1.1.25, 1.1.1.282
   NADP + Shikimate ⇌ NADPH + H+ + 3-Dehydroshikimate  (cytosol)
   Genes: JACGKO_06135 or JACGKO_06135

17. L-arogenate hydro-lyase (decarboxylating; L-phenylalanine-forming) (rxn00490_c0), EC 4.2.1.51, 4.2.1.91
   H+ + Pretyrosine → H2O + CO2 + L-Phenylalanine  (cytosol)
   Genes: JACGKO_07145

18. Phosphoenolpyruvate:D-erythrose-4-phosphate C-(1-carboxyvinyl)transferase (phosphate hydrolysing, 2-carboxy-2-oxoethyl-forming) (rxn01332_c0), EC 2.5.1.54, 4.1.2.15
   H2O + Phosphoenolpyruvate + D-Erythrose4-phosphate → Phosphate + DAHP  (cytosol)
   Genes: JACGKO_04660 and JACGKO_04920

19. 2-Dehydro-3-deoxy-D-arabino-heptonate 7-phosphate phosphate-lyase (cyclyzing) (rxn02212_c0), EC 4.2.3.4
   DAHP → Phosphate + 5-Dehydroquinate  (cytosol)
   Genes: JACGKO_07590

20. 3-Dehydroquinate hydro-lyase (rxn02213_c0), EC 4.2.1.10
   5-Dehydroquinate → H2O + 3-Dehydroshikimate  (cytosol)
   Genes: JACGKO_05500

Genes: JACGKO_03590, JACGKO_03595, JACGKO_07595, JACGKO_04925, JACGKO_04750, JACGKO_07590, JACGKO_04135, JACGKO_03600, JACGKO_00810, JACGKO_07145, JACGKO_08375, JACGKO_06135, JACGKO_07600, JACGKO_04870, JACGKO_05915, JACGKO_03580, JACGKO_09535, JACGKO_05500, JACGKO_04660, JACGKO_04920, JACGKO_03585